AGORA2 Pseudomonas stutzeri DSM 10701: CoA synthesis
Organism: Pseudomonas stutzeri DSM 10701
12 reactions and 10 genes.
Reactions are grouped by the subsystem they have in other AGORA2 strains.

- 3-methyl-2-oxobutanoate + Water + 5,10-Methylenetetrahydrofolate → 2-Dehydropantoate + 5,6,7,8-Tetrahydrofolate in the cytoplasm. 3-methyl-2-oxobutanoate hydroxymethyltransferase (EC 2.1.2.11), encoded by 1123519.7.3074.peg.
- 2-Dehydropantoate + proton + Nicotinamide adenine dinucleotide phosphate - reduced → Nicotinamide adenine dinucleotide phosphate + (R)-Pantoate in the cytoplasm. 2-dehydropantoate 2-reductase (EC 1.1.1.169), encoded by 1123519.7.2948.peg.
- beta-alanine + ATP + (R)-Pantoate → AMP + proton + (R)-Pantothenate + Diphosphate in the cytoplasm. pantothenate synthase (EC 6.3.2.1), encoded by 1123519.7.3075.peg.
- ATP + (R)-Pantothenate → D-4-Phosphopantothenate + ADP + proton in the cytoplasm. Pantothenate Kinase (EC 2.7.1.33), encoded by 1123519.7.3434_9.peg.
- D-4-Phosphopantothenate + ATP + L-cysteine → N-((R)-4-Phosphopantothenoyl)-L-cysteine + AMP + proton + Diphosphate in the cytoplasm. Phosphopantothenate-Cysteine Ligase (EC 6.3.2.-, 6.3.2.5), encoded by PSJM300_RS02285.
- N-((R)-4-Phosphopantothenoyl)-L-cysteine + proton → Carbon dioxide + Pantetheine 4-phosphate in the cytoplasm. Phosphopantothenoylcysteine Decarboxylase (EC 4.1.1.36), encoded by 1123519.7.462.peg.
- ATP + proton + Pantetheine 4-phosphate → Dephospho-CoA + Diphosphate in the cytoplasm. Phosphopantetheine Adenylyltransferase (Ec 2.7.7.3), encoded by 1123519.7.289_15.peg.
- ATP + Dephospho-CoA → ADP + Coenzyme A + proton in the cytoplasm. Dephospho Coenzyme A Kinase (EC 2.7.1.24), encoded by 1123519.7.803_12.peg.
- ATP + pantetheine ⇌ ADP + proton + Pantetheine 4-phosphate in the cytoplasm. ATP:Pantothenate 4-Phosphotransferase (EC 2.7.1.33), encoded by 1123519.7.3434_9.peg.
- D-4-Phosphopantothenate + CTP + L-cysteine → N-((R)-4-Phosphopantothenoyl)-L-cysteine + CMP + proton + Diphosphate in the cytoplasm. (R)-4-Phosphopantothenate:L-Cysteine Ligase Ec:6.3.2.5, encoded by 1123519.7.462.peg.
- apoprotein + Coenzyme A → acyl carrier protein + proton + adenosine 3,5-bismonophosphate(4-) in the cytoplasm. acyl-carrier protein synthase (EC 2.7.8.7), encoded by PSJM300_RS12480.
- acyl carrier protein + Water → apoprotein + proton + Pantetheine 4-phosphate in the cytoplasm. [acyl-carrier-protein] phosphodiesterase (EC 3.1.4.14), encoded by PSJM300_RS15090.